Drug metabolism - other enzymes in Desulfosporosinus orientis (strain ATCC 19365 / DSM 765 / NCIMB 8382 / VKM B-1628)
Subsystem of Path2Models BMID000000142046, a genome-scale metabolic model of Desulfosporosinus orientis (strain ATCC 19365 / DSM 765 / NCIMB 8382 / VKM B-1628). It holds 1 reaction and 1 gene.
The model assigns no subsystems; reactions are grouped by the KEGG pathway of their KEGG reaction, so a group may be only a fragment of its pathway. Arrows are two-way because the pipeline did not curate directions.

1. S-Adenosyl-L-methionine:thiopurine S-methyltransferase, EC 2.1.1.67
   H(+) + 6-methylthiopurine + S-adenosyl-L-homocysteine <=> purine-6-thiol + S-adenosyl-L-methionine  (intracellular)
   Genes: MetaCyc_GHQZ_3655_MONOMER